One subsystem of AGORA2 Cutibacterium acnes HL020PA1, a genome-scale metabolic model of Cutibacterium acnes HL020PA1, version 2.01: 10 reactions and 11 genes.

- 2-Dehydropantoate <=> 3-methyl-2-oxobutanoate + formaldehyde in the cytosol. 2 dehydropantoate formaldehyde lyase 3 methyl 2 oxobutanoate forming, encoded by HMPREF9563_RS05735. MetaNetX MNXR7147.
- apoprotein + CoA => acyl carrier protein + H+ + adenosine 3,5-bismonophosphate(4-) in the cytosol. acyl-carrier protein synthase (EC 2.7.8.7), encoded by HMPREF9563_RS05960 or (WP_002516208.1 or HMPREF9563_RS07300). MetaNetX MNXR81542.
- 2-Dehydropantoate + H+ + NADPH => NADP+ + (R)-Pantoate in the cytosol. 2-dehydropantoate 2-reductase (EC 1.1.1.169), encoded by 765065.3.1747.peg.
- ATP + (R)-Pantothenate => D-4-Phosphopantothenate + ADP + H+ in the cytosol. Pantothenate Kinase (EC 2.7.1.33), encoded by 765065.3.1108_7.peg. Rhea 16376; KEGG R03018; MetaNetX MNXR103050.
- D-4-Phosphopantothenate + ATP + L-cysteine => N-((R)-4-Phosphopantothenoyl)-L-cysteine + AMP + H+ + Diphosphate in the cytosol. Phosphopantothenate-Cysteine Ligase (EC 6.3.2.-, 6.3.2.5), encoded by HMPREF9563_RS04080. Rhea 25159; KEGG R04230; MetaNetX MNXR103120.
- N-((R)-4-Phosphopantothenoyl)-L-cysteine + H+ => CO2 + Pantetheine 4-phosphate in the cytosol. Phosphopantothenoylcysteine Decarboxylase (EC 4.1.1.36), encoded by 765065.3.1535.peg. Rhea 16796; KEGG R03269; MetaNetX MNXR103098.
- ATP + H+ + Pantetheine 4-phosphate => Dephospho-CoA + Diphosphate in the cytosol. Phosphopantetheine Adenylyltransferase (Ec 2.7.7.3), encoded by 765065.3.1682_16.peg or 765065.3.2340_15.peg. MetaNetX MNXR4514.
- ATP + Dephospho-CoA => ADP + CoA + H+ in the cytosol. Dephospho Coenzyme A Kinase (EC 2.7.1.24), encoded by 765065.3.1938_12.peg. Rhea 18248; KEGG R00130; MetaNetX MNXR97762.
- ATP + pantetheine <=> ADP + H+ + Pantetheine 4-phosphate in the cytosol. ATP:Pantothenate 4-Phosphotransferase (EC 2.7.1.33), encoded by 765065.3.1108_7.peg. MetaNetX MNXR5843.
- D-4-Phosphopantothenate + CTP + L-cysteine => N-((R)-4-Phosphopantothenoyl)-L-cysteine + CMP + H+ + Diphosphate in the cytosol. (R)-4-Phosphopantothenate:L-Cysteine Ligase Ec:6.3.2.5, encoded by 765065.3.1535.peg. MetaNetX MNXR4400.

Genes: HMPREF9563_RS05735, HMPREF9563_RS05960, WP_002516208.1, HMPREF9563_RS07300, 765065.3.1938_12.peg, 765065.3.1747.peg, 765065.3.1108_7.peg, 765065.3.1535.peg, HMPREF9563_RS04080, 765065.3.1682_16.peg, 765065.3.2340_15.peg

Subsystem: CoA synthesis